Polycyclic aromatic hydrocarbon degradation in Thermincola potens (strain JR)
Subsystem of Path2Models BMID000000141708, a genome-scale metabolic model of Thermincola potens (strain JR). It holds 1 reaction.
The model assigns no subsystems; reactions are grouped by the KEGG pathway of their KEGG reaction, so a group may be only a fragment of its pathway. Arrows are two-way because the pipeline did not curate directions.

1. Protocatechuate:oxygen 3,4-oxidoreductase (decyclizing), EC 1.13.11.3
   2 H(+) + 3-carboxy-cis,cis-muconate(3-) ⇌ 3,4-dihydroxybenzoate + dioxygen  (intracellular)
   KEGG R01631